A KEGG organism pathway
Organism: Ehrlichia ruminantium Welgevonden (South Africa) (Prokaryotes > Bacteria > Alphaproteobacteria > Ehrlichia)
The steps and any description are KEGG's general ones. This genome's genes are matched to them by orthology.

[Reactions]
Propanoyl-CoA => (S)-Methylmalonyl-CoA. ATP + Propanoyl-CoA + HCO3- <=> ADP + Orthophosphate + (S)-Methylmalonyl-CoA (R01859, EC 6.4.1.3). Catalysed by propionyl-CoA carboxylase alpha subunit: probable_bccA (Erum5320); propionyl-CoA carboxylase beta subunit: pccB (Erum4460).
Enzyme N6-(dihydrolipoyl)lysine => Enzyme N6-(lipoyl)lysine. Enzyme N6-(dihydrolipoyl)lysine + NAD+ <=> Enzyme N6-(lipoyl)lysine + NADH + H+ (R07618, EC 1.8.1.4). Catalysed by dihydrolipoyl dehydrogenase: Erum5130, Erum1420.
Malonyl-CoA => Acetyl-CoA. Malonyl-CoA <=> Acetyl-CoA + CO2 (R00233, EC 4.1.1.9). Catalysed by malonyl-CoA decarboxylase: probable_matA (Erum2840).
Succinate <=> Succinyl-CoA. ATP + Succinate + CoA <=> ADP + Orthophosphate + Succinyl-CoA (R00405, EC 6.2.1.5). Catalysed by succinyl-CoA synthetase alpha subunit: sucD (Erum1510); succinyl-CoA synthetase beta subunit: sucC (Erum1520).

Name of this pathway: Propanoate metabolism - Ehrlichia ruminantium Welgevonden (South Africa)
KEGG pathway eru00640
Class: Metabolism > Carbohydrate metabolism
